Folate biosynthesis in an organism or community that the file does not name
Subsystem of SRR9274769.asm1 (Gibbons-Lab/2021_microbiome_course_data), a genome-scale metabolic model of an organism or community that the file does not name. It holds 5 reactions and 3 genes.
The model file names no subsystems; reactions are grouped by the subsystem or pathway that their identifiers have in BiGG, VMH, KEGG or MetaCyc, so a group may be only a fragment of its pathway.

- Folate + H+ + Nicotinamide adenine dinucleotide - reduced => 7,8-Dihydrofolate + Nicotinamide adenine dinucleotide in the cytosol. Dihydrofolate:NAD+ oxidoreductase (EC 1.5.1.3), encoded by k141_19_2.
- Dihydroneopterin => 2 Amino 4 hydroxy 6 hydroxymethyl 7 8 dihydropteridine + Glycolaldehyde in the cytosol. Dihydroneopterin aldolase, encoded by k141_19_16.
- 2 Amino 4 hydroxy 6 hydroxymethyl 7 8 dihydropteridine + 4-Aminobenzoate => Dihydropteroate + H2O in the cytosol. Dihydropteroate synthase, encoded by k141_19_15.
- Folate + 2 H+ + 2 Nicotinamide adenine dinucleotide - reduced => 2 Nicotinamide adenine dinucleotide + 5,6,7,8-Tetrahydrofolate in the cytosol. 5,6,7,8-Tetrahydrofolate:NAD+ oxidoreductase (EC 1.5.1.3), encoded by k141_19_2.
- Folate + 2 H+ + 2 Nicotinamide adenine dinucleotide phosphate - reduced => 2 Nicotinamide adenine dinucleotide phosphate + 5,6,7,8-Tetrahydrofolate in the cytosol. 5,6,7,8-Tetrahydrofolate:NADP+ oxidoreductase (EC 1.5.1.3), encoded by k141_19_2.